One subsystem of AGORA2 Streptococcus pneumoniae PCS125219, a genome-scale metabolic model of Streptococcus pneumoniae PCS125219, version 2.01: 11 reactions and 8 genes.

1. acyl-carrier protein synthase, EC 2.7.8.7
   apoprotein + Coenzyme A → acyl carrier protein + proton + adenosine 3,5-bismonophosphate(4-)  (cytosol)
   Genes: PCS125219_RS09195
   MetaNetX MNXR81542

2. 3-methyl-2-oxobutanoate hydroxymethyltransferase, EC 2.1.2.11
   3-methyl-2-oxobutanoate + Water + 5,10-Methylenetetrahydrofolate → 2-Dehydropantoate + 5,6,7,8-Tetrahydrofolate  (cytosol)
   MetaNetX MNXR3626

3. 2 dehydropantoate 2 reductase, EC 1.1.1.169
   2-Dehydropantoate + proton + Nicotinamide adenine dinucleotide phosphate - reduced ⇌ Nicotinamide adenine dinucleotide phosphate + (R)-Pantoate  (cytosol)
   Genes: PCS125219_RS08545
   MetaNetX MNXR1788

4. pantothenate synthase, EC 6.3.2.1
   beta-alanine + ATP + (R)-Pantoate → AMP + proton + (R)-Pantothenate + Diphosphate  (cytosol)
   MetaNetX MNXR4088

5. Pantothenate Kinase, EC 2.7.1.33
   ATP + (R)-Pantothenate → D-4-Phosphopantothenate + ADP + proton  (cytosol)
   Genes: 1159084.3.1982_7.peg
   Rhea 16376; KEGG R03018; MetaNetX MNXR103050

6. Phosphopantothenate-Cysteine Ligase, EC 6.3.2.-, 6.3.2.5
   D-4-Phosphopantothenate + ATP + L-cysteine → N-((R)-4-Phosphopantothenoyl)-L-cysteine + AMP + proton + Diphosphate  (cytosol)
   Genes: PCS125219_RS13900
   Rhea 25159; KEGG R04230; MetaNetX MNXR103120

7. Phosphopantothenoylcysteine Decarboxylase, EC 4.1.1.36
   N-((R)-4-Phosphopantothenoyl)-L-cysteine + proton → Carbon dioxide + Pantetheine 4-phosphate  (cytosol)
   Genes: 1159084.3.1255.peg
   Rhea 16796; KEGG R03269; MetaNetX MNXR103098

8. Phosphopantetheine Adenylyltransferase (Ec 2.7.7.3)
   ATP + proton + Pantetheine 4-phosphate → Dephospho-CoA + Diphosphate  (cytosol)
   Genes: 1159084.3.882_15.peg
   MetaNetX MNXR4514

9. Dephospho Coenzyme A Kinase, EC 2.7.1.24
   ATP + Dephospho-CoA → ADP + Coenzyme A + proton  (cytosol)
   Genes: 1159084.3.1725_12.peg
   Rhea 18248; KEGG R00130; MetaNetX MNXR97762

10. ATP:Pantothenate 4-Phosphotransferase, EC 2.7.1.33
   ATP + pantetheine ⇌ ADP + proton + Pantetheine 4-phosphate  (cytosol)
   Genes: 1159084.3.1982_7.peg
   MetaNetX MNXR5843

11. (R)-4-Phosphopantothenate:L-Cysteine Ligase Ec:6.3.2.5
   D-4-Phosphopantothenate + CTP + L-cysteine → N-((R)-4-Phosphopantothenoyl)-L-cysteine + CMP + proton + Diphosphate  (cytosol)
   Genes: 1159084.3.1254.peg
   MetaNetX MNXR4400

Genes: PCS125219_RS09195, 1159084.3.1725_12.peg, PCS125219_RS08545, 1159084.3.1982_7.peg, 1159084.3.1255.peg, PCS125219_RS13900, 1159084.3.882_15.peg, 1159084.3.1254.peg

Subsystem: CoA synthesis